One subsystem of bin_041 (David-Lee86/min-com-choc), a genome-scale metabolic model of an organism or community that the file does not name: 3 reactions and 10 genes.

1. S-Adenosyl-L-homocysteine hydrolase
   S-adenosyl-L-homocysteine + H2O => L-homocysteine + adenosine  (cytosol)
   Genes: (bin_041_contig106_2401_2598_-) or (bin_041_contig106_3164_3349_-) or (bin_041_contig106_2643_2801_-) or (bin_041_contig1290_1971_3155_+) or (bin_041_contig106_2944_3147_-)

2. 5-methyltetrahydropteroyltri-L-glutamate:L-homocysteine S-methyltransferase
   5-methyltetrahydropteroyl tri-L-glutamate + L-homocysteine => tetrahydropteroyl tri-L-glutamate + L-methionine  (cytosol)
   Genes: (bin_041_contig824_1265_2047_+) or (bin_041_contig824_2026_2238_+) or (bin_041_contig930_1280_2071_+) or (bin_041_contig930_878_1015_+) or (bin_041_contig1166_4791_5204_+)

3. ATP:L-methione S-adenosyltransferase
   ATP + L-methionine + H2O => S-adenosyl-L-methionine + phosphate + diphosphate  (cytosol)

Genes: bin_041_contig106_2401_2598_-, bin_041_contig106_3164_3349_-, bin_041_contig106_2643_2801_-, bin_041_contig1290_1971_3155_+, bin_041_contig106_2944_3147_-, bin_041_contig824_1265_2047_+, bin_041_contig824_2026_2238_+, bin_041_contig930_1280_2071_+, bin_041_contig930_878_1015_+, bin_041_contig1166_4791_5204_+

Subsystem: S-adenosyl-L-methionine cycle II